One subsystem of KBase model GCF_000576555.1, a genome-scale metabolic model of Hymenobacter swuensis DY53: 6 reactions and 5 genes.
The model file names no subsystems; reactions are grouped by the subsystem or pathway that their identifiers have in BiGG, VMH, KEGG or MetaCyc, so a group may be only a fragment of its pathway.

1. 2-Methyl-3-oxopropanoate:NAD+ oxidoreductase (CoA-propanoylating), EC 1.2.1.27
   NAD + CoA + 3-Oxo-2-methylpropanoate <=> NADH + CO2 + Propionyl-CoA  (cytosol)
   Genes: HSW_RS06685

2. propanoyl-CoA:phosphate propanoyltransferase, EC 2.3.1.-, 2.3.1.222, 2.3.1.8
   Phosphate + Propionyl-CoA <=> CoA + Propionyl phosphate  (cytosol)
   Genes: HSW_RS06730

3. ATP:propanoate phosphotransferase, EC 2.7.2.1, 2.7.2.15
   ATP + Propionate <=> ADP + Propionyl phosphate  (cytosol)
   Genes: HSW_RS06715

4. Propanoate:CoA ligase (ADP-forming), EC 6.2.1.13
   ATP + CoA + Propionate <=> ADP + Phosphate + Propionyl-CoA  (cytosol)
   Genes: HSW_RS10895 and HSW_RS10890

5. ATP:propanoate adenylyltransferase, EC 6.2.1.1, 6.2.1.17
   PPi + Propionyladenylate => ATP + Propionate  (cytosol)
   Genes: HSW_RS10895 and HSW_RS10890

6. Propionyladenylate:CoA propionyltransferase, EC 6.2.1.1, 6.2.1.17
   CoA + Propionyladenylate => AMP + H+ + Propionyl-CoA  (cytosol)
   Genes: HSW_RS10895 and HSW_RS10890

Genes: HSW_RS06685, HSW_RS06730, HSW_RS10895, HSW_RS10890, HSW_RS06715

Subsystem: Propanoate metabolism